One subsystem of Lactobacillus plantarum 16 (Tjmoutinho/Lactobacillus), a genome-scale metabolic model of Lactiplantibacillus plantarum 16: 16 reactions and 3 genes.
The model file names no subsystems; reactions are grouped by the subsystem or pathway that their identifiers have in BiGG, VMH, KEGG or MetaCyc, so a group may be only a fragment of its pathway.

1. L-Glutamate:tRNA(Glu) ligase (AMP-forming), EC 6.1.1.17, 6.1.1.24
   ATP + L-Glutamate + tRNA-Glu → PPi + AMP + H+ + L-Glutamyl-tRNA-Glu  (cytosol)
   Genes: 1327988_._3_._peg_._539

2. precorrin-8X methylmutase, EC 5.4.1.2, 5.4.99.60
   2 H+ + Cobalt-precorrin 8 ⇌ Cobyrinate  (cytosol)
   Genes: 1327988_._3_._peg_._621

3. Precorrin 8X 11,12-methylmutase, EC 5.4.1.2, 5.4.99.61
   3 H+ + Precorrin 8 ⇌ Hydrogenobyrinate  (cytosol)
   Genes: 1327988_._3_._peg_._621

4. protoheme ferro-lyase (protoporphyrin-forming), EC 4.99.1.1
   Protoporphyrin + Fe2+ ⇌ Heme + 2 H+  (cytosol)
   Genes: 1327988_._3_._peg_._1034

5. Protoporphyrinogen-IX:oxygen oxidoreductase, EC 1.3.3.4
   6 H2O + 2 Protoporphyrin → 3 O2 + 2 ProtoporphyrinogenIX  (cytosol)

6. Coproporphyrinogen:oxygen oxidoreductase(decarboxylating), EC 1.3.3.3
   2 H2O + 2 CO2 + ProtoporphyrinogenIX → O2 + 2 H+ + CoproporphyrinogenIII  (cytosol)

7. Uroporphyrinogen-III carboxy-lyase, EC 4.1.1.37
   4 CO2 + CoproporphyrinogenIII → 4 H+ + UroporphyrinogenIII  (cytosol)

8. S-Adenosyl-L-methionine:uroporphyrin-III C-methyltransferase, EC 2.1.1.107
   2 S-Adenosyl-L-methionine + UroporphyrinogenIII → 2 S-Adenosyl-homocysteine + H+ + Precorrin 2  (cytosol)

9. S-Adenosyl-L-methionine:uroporphyrin-III C-methyltransferase, EC 1.3.1.76
   NAD + Precorrin 2 → NADH + 2 H+ + Sirohydrochlorin  (cytosol)

10. S-Adenosyl-L-methionine:uroporphyrin-III C-methyltransferase, EC 4.99.1.4
   Sirohydrochlorin + Fe2+ → 2 H+ + Siroheme  (cytosol)

11. ATP:cobinamide Cobeta-adenosyltransferase, EC 2.5.1.17
   ATP + H+ + Cobinamide → Triphosphate + Adenosyl cobinamide  (cytosol)

12. Adenosyl cobinamide kinase, EC 2.7.1.156
   ATP + Adenosyl cobinamide → ADP + H+ + Adenosyl cobinamide phosphate  (cytosol)

13. Adenosyl cobinamide phosphate guanyltransferase, EC 2.7.7.62
   GTP + Adenosyl cobinamide phosphate → PPi + H+ + Adenosylcobinamide-GDP  (cytosol)

14. Adenosylcobalamin 5'-phosphate synthase, EC 2.7.8.26
   alpha-Ribazole + Adenosylcobinamide-GDP → H+ + GMP + Calomide  (cytosol)

15. Nicotinate-nucleotide:dimethylbenzimidazole phospho-D-ribosyltransferase, EC 2.4.2.21
   Nicotinate ribonucleotide + Dimethylbenzimidazole → H+ + Niacin + alpha-Ribazole 5'-phosphate  (cytosol)

16. alpha-ribazole 5-phosphate phosphatase, EC 3.1.3.73
   H2O + alpha-Ribazole 5'-phosphate → Phosphate + alpha-Ribazole  (cytosol)

Genes: 1327988_._3_._peg_._539, 1327988_._3_._peg_._621, 1327988_._3_._peg_._1034

Subsystem: Porphyrin and chlorophyll metabolism